AGORA 1.03 Shigella sonnei Ss046: Vitamin B6 metabolism
Organism: Shigella sonnei Ss046
14 reactions and 16 genes.

1. Erythrose 4-phosphate dehydrogenase (E4PD), EC 1.2.1.72
   D-Erythrose 4-phosphate + H2O + NAD+ ⇌ 4-Phospho-D-erythronate + 2 H+ + NADH  (cytosol)
   Genes: 300269.11.peg.1588 or 300269.11.peg.1999

2. Erythronate 4-phosphate (4per) dehydrogenase (PERD), EC 1.1.1.290
   4-Phospho-D-erythronate + NAD+ ⇌ H+ + NADH + 2-Oxo-3-hydroxy-4-phosphobutanoate  (cytosol)
   Genes: 300269.11.peg.2757 or 300269.11.peg.3524

3. O-Phospho-4-hydroxy-L-threonine:2-oxoglutarate aminotransferase (OHPBAT), EC 2.6.1.52
   L-glutamate(1-) + 2-Oxo-3-hydroxy-4-phosphobutanoate ⇌ 2-Oxoglutarate + O-Phospho-4-hydroxy-L-threonine  (cytosol)
   Genes: 300269.11.peg.68

4. 4-Hydroxy-L-threonine synthase (4HTHRS), EC 4.2.3, 4.2.3.1
   H2O + O-Phospho-4-hydroxy-L-threonine → 4-Hydroxy-L-threonine + phosphate  (cytosol)
   Genes: g.720.peg.3257

5. Pyridoxine 5-phosphate synthase (PDX5PS)
   1-deoxy-D-xylulose 5-phosphate + NAD+ + O-Phospho-4-hydroxy-L-threonine → CO2 + 2 H2O + H+ + NADH + Pyridoxine 5-phosphate + phosphate  (cytosol)
   Genes: 300269.11.peg.3115

6. Pyridoxine 5-Phosphate Oxidase (PDX5PO)
   O2 + Pyridoxine 5-phosphate → Hydrogen peroxide + Pyridoxal 5-phosphate  (cytosol)
   Genes: g.720.peg.989

7. pyridoxine 5-phosphate oxidase (anaerboic (PDX5PO2)
   NAD+ + Pyridoxine 5-phosphate → H+ + NADH + Pyridoxal 5-phosphate  (cytosol)
   Genes: 300269.11.peg.1744

8. NAD-dependent threonine 4-phosphate dehydrogenase (PHTHRDH)
   NAD+ + O-Phospho-4-hydroxy-L-threonine ⇌ 2-Amino-3-oxo-4-phosphonooxybutyrate + H+ + NADH  (cytosol)
   Genes: g.720.peg.5167 or g.720.peg.5167

9. 4-hydroxythreonine-4-phosphate dehydrogenase (AMOPBHL)
   2-Amino-3-oxo-4-phosphonooxybutyrate + H+ → 3-Amino-2-oxopropyl phosphate + CO2  (cytosol)
   Genes: g.720.peg.5167

10. pyridoxine 5-phosphate synthase (PDX5PSYN)
   3-Amino-2-oxopropyl phosphate + 1-deoxy-D-xylulose 5-phosphate → 2 H2O + H+ + Pyridoxine 5-phosphate + phosphate  (cytosol)
   Genes: g.720.peg.2728

11. Pyridoxamine Kinase (PYDAMK), EC 2.7.1.35
   ATP + Pyridoxamine → ADP + H+ + Pyridoxamine 5-phosphate  (cytosol)
   Genes: (g.720.peg.2768 or g.720.peg.607) or g.720.peg.2149

12. Pyridoxamine 5-Phosphate Oxidase (PYAM5POr)
   H2O + O2 + Pyridoxamine 5-phosphate → Hydrogen peroxide + Ammonium + Pyridoxal 5-phosphate  (cytosol)
   Genes: 300269.11.peg.1744

13. Pyridoxal Kinase (PYDXK), EC 2.7.1.35
   ATP + Pyridoxal → ADP + H+ + Pyridoxal 5-phosphate  (cytosol)
   Genes: 300269.11.peg.1746 or 300269.11.peg.2908

14. Pyridoxine Kinase (PYDXNK), EC 2.7.1.35
   ATP + Pyridoxine → ADP + H+ + Pyridoxine 5-phosphate  (cytosol)
   Genes: (g.720.peg.2768 or g.720.peg.607) or g.720.peg.2149

Genes: g.720.peg.3257, g.720.peg.5167, 300269.11.peg.1588, 300269.11.peg.1999, 300269.11.peg.68, g.720.peg.989, 300269.11.peg.1744, 300269.11.peg.3115, g.720.peg.2728, 300269.11.peg.2757, 300269.11.peg.3524, g.720.peg.2768, g.720.peg.607, g.720.peg.2149, 300269.11.peg.1746, 300269.11.peg.2908